A KEGG organism pathway
Organism: Actinomyces sp. oral taxon 897 (Prokaryotes > Bacteria > Actinomycetota > Actinomyces)
The steps and any description are KEGG's general ones. This genome's genes are matched to them by orthology.

Reaction sequence 1
1. Tetrahydrofolate <=> 5,10-Methylenetetrahydrofolate. 5,10-Methylenetetrahydrofolate + Glycine + H2O <=> Tetrahydrofolate + L-Serine (R00945, EC 2.1.2.1). Catalysed by glycine hydroxymethyltransferase: C3V41_05470.
2. 5,10-Methylenetetrahydrofolate <=> 5,10-Methenyltetrahydrofolate. 5,10-Methylenetetrahydrofolate + NADP+ <=> 5,10-Methenyltetrahydrofolate + NADPH (R01220, EC 1.5.1.5). Catalysed by methylenetetrahydrofolate dehydrogenase (NADP+) / methenyltetrahydrofolate cyclohydrolase: C3V41_05465.
3. 5,10-Methenyltetrahydrofolate <=> 10-Formyltetrahydrofolate. 5,10-Methenyltetrahydrofolate + H2O <=> 10-Formyltetrahydrofolate + H+ (R01655, EC 3.5.4.9). Catalysed by methylenetetrahydrofolate dehydrogenase (NADP+) / methenyltetrahydrofolate cyclohydrolase: C3V41_05465.
4. 10-Formyltetrahydrofolate <=> Tetrahydrofolate. Tetrahydrofolate + Formate + ATP <=> ADP + Orthophosphate + 10-Formyltetrahydrofolate (R00943, EC 6.3.4.3). Catalysed by formate--tetrahydrofolate ligase: C3V41_01645.

Further reactions
Tetrahydrofolate <=> 5,10-Methylenetetrahydrofolate. [Protein]-S8-aminomethyldihydrolipoyllysine + Tetrahydrofolate <=> Dihydrolipoylprotein + 5,10-Methylenetetrahydrofolate + Ammonia (R04125, EC 2.1.2.10). Catalysed by glycine cleavage system T protein (aminomethyltransferase): C3V41_01680.
5,10-Methylenetetrahydrofolate <=> Dihydrofolate. dUMP + 5,10-Methylenetetrahydrofolate <=> Dihydrofolate + dTMP (R02101, EC 2.1.1.45). Catalysed by thymidylate synthase: C3V41_05800.
Dihydrofolate <=> Tetrahydrofolate. Tetrahydrofolate + NAD+ <=> Dihydrofolate + NADH + H+ (R00936, EC 1.5.1.3). Catalysed by dihydrofolate reductase: C3V41_05805.
Dihydrofolate <=> Tetrahydrofolate. Tetrahydrofolate + NADP+ <=> Dihydrofolate + NADPH + H+ (R00939, EC 1.5.1.3). Catalysed by dihydrofolate reductase: C3V41_05805.
5,10-Methylenetetrahydrofolate => 5-Methyltetrahydrofolate. 5-Methyltetrahydrofolate + NAD+ <=> 5,10-Methylenetetrahydrofolate + NADH + H+ (R07168, EC 1.5.1.54). Catalysed by methylenetetrahydrofolate reductase (NADH): C3V41_11690.
5,10-Methenyltetrahydrofolate => Folinic acid. Folinic acid <=> 5,10-Methenyltetrahydrofolate + H2O (R02300, EC 2.1.2.10). Catalysed by glycine cleavage system T protein (aminomethyltransferase): C3V41_01680.
Folinic acid => 5,10-Methenyltetrahydrofolate. ATP + Folinic acid + H+ <=> ADP + Orthophosphate + 5,10-Methenyltetrahydrofolate (R02301, EC 6.3.3.2). Catalysed by 5-formyltetrahydrofolate cyclo-ligase: C3V41_10250.
10-Formyltetrahydrofolate => Tetrahydrofolate. 10-Formyltetrahydrofolate + H2O <=> Formate + Tetrahydrofolate (R00944, EC 3.5.1.10). Catalysed by formyltetrahydrofolate deformylase: purU (C3V41_05480).
10-Formyltetrahydrofolate => Tetrahydrofolate. L-Methionyl-tRNA + 10-Formyltetrahydrofolate <=> Tetrahydrofolate + N-Formylmethionyl-tRNA (R03940, EC 2.1.2.9). Catalysed by methionyl-tRNA formyltransferase: C3V41_03515.
10-Formyltetrahydrofolate <=> Tetrahydrofolate. 10-Formyltetrahydrofolate + 1-(5'-Phosphoribosyl)-5-amino-4-imidazolecarboxamide <=> Tetrahydrofolate + 1-(5'-Phosphoribosyl)-5-formamido-4-imidazolecarboxamide (R04560, EC 2.1.2.3). Catalysed by phosphoribosylaminoimidazolecarboxamide formyltransferase / IMP cyclohydrolase: C3V41_01390.
Folate => Tetrahydrofolate. Tetrahydrofolate + 2 NAD+ <=> Folate + 2 NADH + 2 H+ (R00937, EC 1.5.1.3). Catalysed by dihydrofolate reductase: C3V41_05805.
Folate => Tetrahydrofolate. Tetrahydrofolate + 2 NADP+ <=> Folate + 2 NADPH + 2 H+ (R00940, EC 1.5.1.3). Catalysed by dihydrofolate reductase: C3V41_05805.
Folate <=> Dihydrofolate. Dihydrofolate + NAD+ <=> Folate + NADH + H+ (R02235, EC 1.5.1.3). Catalysed by dihydrofolate reductase: C3V41_05805.
Folate <=> Dihydrofolate. Dihydrofolate + NADP+ <=> Folate + NADPH + H+ (R02236, EC 1.5.1.3). Catalysed by dihydrofolate reductase: C3V41_05805.

This pathway is One carbon pool by folate - Actinomyces sp. oral taxon 897.
KEGG pathway acto00670
Class: Metabolism > Metabolism of cofactors and vitamins

Modules complete in this genome
C1-unit interconversion, prokaryotes (M00140)
